Gut microbiome atlas model msp_0178: Lysine biosynthesis
Organism: Ruminococcus sp. A254.MGS-254 & CAG:254 (metagenomic species pangenome msp_0178)
14 reactions.
The model file names no subsystems; reactions are grouped by the subsystem or pathway that their identifiers have in BiGG, VMH, KEGG or MetaCyc, so a group may be only a fragment of its pathway.

- 2-Oxoglutarate + L-2-Aminoadipate <-> L-Glutamate + 2-Oxoadipate in the cytosol. L-2-Aminoadipate:2-oxoglutarate aminotransferase (EC 2.6.1.39), no gene assigned.
- 2-Oxoglutarate + N-acetyl-LL-2,6-diaminopimelate <-> L-Glutamate + L-2-Acetamido-6-oxopimelate in the cytosol. Acetyl-L,L-diaminopimelate aminotransferase (EC 2.6.1.-), no gene assigned.
- 2-Oxoglutarate + N-Succinyl-L-2,6-diaminopimelate <-> L-Glutamate + N-Succinyl-L-2-amino-6-oxopimelate in the cytosol. N-Succinyl-L-2,6-diaminoheptanedioate:2-ocoglytarate (EC 2.6.1.17), no gene assigned.
- H2O + Acetyl-CoA + tetrahydrodipicolinate <-> CoA + L-2-Acetamido-6-oxopimelate in the cytosol. Acetyl-CoA:L-2,3,4,5-tetrahydrodipicolinate N2-acetyltransferase (EC 2.3.1.89), no gene assigned.
- H2O + N-acetyl-LL-2,6-diaminopimelate -> Acetate + LL-2,6-Diaminopimelate in the cytosol. N6-Acetyl-LL-2,6-diaminoheptanedioate amidohydrolase (EC 3.5.1.47), no gene assigned.
- H2O + N-Succinyl-L-2,6-diaminopimelate <-> Succinate + LL-2,6-Diaminopimelate in the cytosol. N-Succinyl-LL-2,6-diaminoheptanedioate amidohydrolase (EC 3.5.1.18), no gene assigned.
- LL-2,6-Diaminopimelate <-> meso-2,6-Diaminopimelate in the cytosol. LL-2,6-Diaminoheptanedioate 2-epimerase (EC 5.1.1.7), no gene assigned.
- H+ + meso-2,6-Diaminopimelate -> CO2 + L-Lysine in the cytosol. meso-2,6-Diaminoheptanedioate carboxy-lyase (EC 4.1.1.20), no gene assigned.
- NADH + 2-Oxoglutarate + L-Lysine + H+ -> H2O + NAD + Saccharopine in the cytosol. N6-(L-1,3-Dicarboxypropyl)-L-lysine:NAD+ oxidoreductase (EC 1.5.1.7), no gene assigned.
- ATP + meso-2,6-Diaminopimelate + UDP-N-acetylmuramoyl-L-alanyl-D-glutamate -> ADP + Phosphate + H+ + UDP-N-acetylmuramoyl-L-alanyl-D-gamma-glutamyl-meso-2-6-diaminopimelate in the cytosol. UDP-N-acetylmuramoyl-L-alanyl-D-glutamate:meso-2,6- (EC 6.3.2.13), no gene assigned.
- ATP + Ala-Ala + UDP-N-acetylmuramoyl-L-alanyl-D-gamma-glutamyl-meso-2-6-diaminopimelate -> ADP + Phosphate + H+ + UDP-N-acetylmuramoyl-L-alanyl-D-glutamyl-6-carboxy-L-lysyl-D-alanyl- D-alanine in the cytosol. UDP-N-acetylmuramoyl-L-alanyl-D-glutamyl-meso-2,6- (EC 6.3.2.10, 6.3.2.15), no gene assigned.
- 2-Oxoglutarate + LL-2,6-Diaminopimelate -> H2O + L-Glutamate + H+ + tetrahydrodipicolinate in the cytosol. LL-2,6-diaminoheptanedioate:2-oxoglutarate aminotransferase (EC 2.6.1.83), no gene assigned.
- NAD + tetrahydrodipicolinate <-> NADH + H+ + Dihydrodipicolinate in the cytosol. 2,3,4,5-Tetrahydrodipicolinate:NAD+ oxidoreductase (EC 1.3.1.26), no gene assigned.
- NADP + tetrahydrodipicolinate <-> NADPH + H+ + Dihydrodipicolinate in the cytosol. 2,3,4,5-Tetrahydrodipicolinate:NADP+ oxidoreductase (EC 1.3.1.26), no gene assigned.